KBase model GCF_000154785.2, a genome-scale metabolic model of Roseobacter litoralis Och 149: subsystems with one or two reactions
The model file names no subsystems; reactions are grouped by the subsystem or pathway that their identifiers have in BiGG, VMH, KEGG or MetaCyc, so a group may be only a fragment of its pathway.

- H2O + Isochorismate -> Pyruvate + 2,3-Dihydroxy-2,3-dihydrobenzoate in the cytosol. Isochorismate pyruvate-hydrolase (EC 3.3.2.1), encoded by RLO149_RS19420 and RLO149_RS19430.
Subsystem: Biosynthesis of siderophore group nonribosomal peptides

- Glycerol-3-phosphate + Ubiquinone-8 -> Glycerone-phosphate + Ubiquinol-8 in the cytosol. sn-glycerol 3-phosphate:ubiquinone-8 oxidoreductase (EC 1.1.5.3, 1.1.99.5), encoded by RLO149_RS07540.
- Glycerol-3-phosphate + 2-Demethylmenaquinone 8 -> Glycerone-phosphate + 2-Demethylmenaquinol 8 in the cytosol. anaerobic glycerol-3-phosphate dehydrogenase (EC 1.1.5.3, 1.1.99.5), encoded by RLO149_RS07540.
Subsystem: glycerol-3-phosphate to cytochrome bo oxidase electron transfer

- D-Arabinose5-phosphate <-> D-Ribulose5-phosphate in the cytosol. D-arabinose-5-phosphate aldose-ketose-isomerase (EC 5.3.1.13), encoded by RLO149_RS20530.
Subsystem: superpathway of (Kdo)2-lipid A biosynthesis

- H2O + PPi -> 2 Phosphate + H+ in the cytosol. diphosphate phosphohydrolase (EC 3.6.1.1), encoded by RLO149_RS13235.
Subsystem: (aminomethyl)phosphonate degradation

- 2,4-Dihydroxyhept-2-enedioate -> Pyruvate + 4-Oxobutanoate in the cytosol. rxn01203 (EC 4.1.2.-), encoded by RLO149_RS20790.
Subsystem: Tyrosine metabolism

- H2O + 3-Hydroxy-L-kynurenine -> L-Alanine + H+ + 3-Hydroxyanthranilate in the cytosol. 3-Hydroxy-L-kynurenine hydrolase (EC 3.7.1.3), encoded by RLO149_RS04025.
- H2O + Indole-3-acetamide -> NH3 + Indoleacetate in the cytosol. Indole-3-acetamide amidohydrolase (EC 3.5.1.4), encoded by RLO149_RS20400 and RLO149_RS13805.
Subsystem: Tryptophan metabolism

- H2S2O3 + O-Acetyl-L-serine + trdrd -> Acetate + H+ + Sulfite + L-Cysteine + trdox in the cytosol. O3-acetyl-L-serine:thiosulfate 2-amino-2-carboxyethyltransferase (reducing, L-cysteine-forming) (EC 2.5.1.47, 2.5.1.49), encoded by RLO149_RS10800 and RLO149_RS07245 and RLO149_RS03815.
Subsystem: Cysteine Metabolism

- ATP + Acetate <-> ADP + Acetylphosphate in the cytosol. ATP:acetate phosphotransferase (EC 2.7.2.1, 2.7.2.15), encoded by RLO149_RS03020.
- Phosphate + Acetyl-CoA <-> CoA + Acetylphosphate in the cytosol. acetyl-CoA:phosphate acetyltransferase (EC 2.3.1.8), encoded by RLO149_RS03875 and RLO149_RS00895.
Subsystem: Taurine and hypotaurine metabolism

- NADH + O2 + 2 H+ + 1-Hydroxy-2-naphthoate -> H2O + NAD + CO2 + 1,2-Naphthalenediol in the cytosol. 1-hydroxy-2-naphthoate,NADH:oxygen oxidoreductase (2-hydroxylating, decarboxylating) (EC 1.14.13.1, 1.14.13.135), encoded by RLO149_RS08005.
Subsystem: Polycyclic aromatic hydrocarbon degradation

- H2O [cytosol] -> H2O [extracellular space]. H2Ot5, no gene assigned.
- L-Lysine [cytosol] + H+ [extracellular space] <-> L-Lysine [extracellular space] + H+ [cytosol]. L-lysine transport out via proton antiport reversible, encoded by RLO149_RS18975 and RLO149_RS18905 and RLO149_RS06205 and RLO149_RS01000.
Subsystem: Transport, Vacuolar

- S-Dihydroorotate + Menaquinone 8 -> Orotate + Menaquinol 8 in the cytosol. dihydroorotic acid (menaquinone-8) (EC 1.3.3.1), encoded by RLO149_RS02350.
Subsystem: Purine and Pyrimidine Biosynthesis

- H2O + D-fructose-1,6-bisphosphate -> Phosphate + D-fructose-6-phosphate in the cytosol. D-Fructose-1,6-bisphosphate 1-phosphohydrolase (EC 3.1.3.11), encoded by RLO149_RS09795.
- D-fructose-1,6-bisphosphate <-> Glycerone-phosphate + Glyceraldehyde3-phosphate in the cytosol. D-fructose-1,6-bisphosphate D-glyceraldehyde-3-phosphate-lyase (glycerone-phosphate-forming) (EC 4.1.2.13), encoded by RLO149_RS10915.
Subsystem: Methane metabolism

- L-Glutamate + L-3-Cyanoalanine <-> H2O + gamma-Glutamyl-beta-cyanoalanine in the cytosol. (5-Glutamyl)-peptide:amino-acid 5-glutamyltransferase (EC 2.3.2.2), encoded by RLO149_RS06345 and RLO149_RS19005 and RLO149_RS13595.
Subsystem: Cyanoamino acid metabolism

- 0.5 O2 + H+ + Precorrin 3A <-> Precorrin 3B in the cytosol. Precorrin 3A + Oxygen <=> Precorrin 3B, encoded by RLO149_RS03040.
Subsystem: Vitamin B12 metabolism

- Glycerol-3-phosphate + strcoa -> CoA + 1-octadecanoyl-sn-glycerol 3-phosphate in the cytosol. acyl-CoA:sn-glycerol-3-phosphate 1-O-acyltransferase (EC 2.3.1.15), encoded by RLO149_RS11560 and RLO149_RS13560.
Subsystem: superpathway of phospholipid biosynthesis I (bacteria)

- Sedoheptulose 1,7-bisphosphate <-> Glycerone-phosphate + D-Erythrose4-phosphate in the cytosol. Sedoheptulose 1,7-bisphosphate D-glyceraldehyde-3-phosphate-lyase (EC 4.1.2.-, 4.1.2.13), encoded by RLO149_RS10915.
- D-fructose-6-phosphate + Glyceraldehyde3-phosphate <-> D-Xylulose5-phosphate + D-Erythrose4-phosphate in the cytosol. D-Fructose 6-phosphate:D-glyceraldehyde-3-phosphate glycolaldehyde transferase (EC 2.2.1.1), encoded by RLO149_RS06985.
Subsystem: Carbon fixation in photosynthetic organisms

- ATP + NH3 + Undecaprenyl-diphospho-N-acetylmuramoyl-(N-acetylglucosamine)-L-alanyl-D-glutamyl-L-lysyl-D-alanyl-D-alanine -> ADP + Phosphate + H+ + Undecaprenyl-diphospho-N-acetylmuramoyl-(N-acetylglucosamine)-L-alanyl-D-glutaminyl-L-lysyl-D-alanyl-D-alanine in the cytosol. Undecaprenyl-diphospho-N-acetylmuramoyl-(N-acetylglucosamine)- (EC 6.3.1.2), encoded by RLO149_RS02865 and RLO149_RS09650.
Subsystem: Peptidoglycan Metabolism

- H2O + Benzamide -> NH3 + Benzoate in the cytosol. Acylamide aminohydrolase (EC 3.5.1.4), encoded by RLO149_RS20400 and RLO149_RS13805.
- H2O + 4-Nitrophenyl phosphate -> Phosphate + PNP in the cytosol. 4-Nitrophenyl phosphate phosphohydrolase (EC 3.1.3.1, 3.1.3.2, 3.1.3.41), encoded by RLO149_RS22930 and RLO149_RS18370 and RLO149_RS03370.
Subsystem: Aminobenzoate degradation

- L-Arabinonate -> H2O + 2-Dehydro-3-deoxy-L-pentonate in the cytosol. L-Arabinonate hydro-lyase (EC 4.2.1.25), encoded by RLO149_RS10660.
Subsystem: Ascorbate and aldarate metabolism

- 2 H+ + 2 O2- -> O2 + H2O2 in the cytosol. Superoxide:superoxide oxidoreductase (EC 1.15.1.1), encoded by RLO149_RS14325.
Subsystem: superoxide radicals degradation

- H2O + GTP -> Formate + H+ + 7,8-Dihydroneopterin 3'-triphosphate in the cytosol. GTP 7,8-8,9-dihydrolase (EC 3.5.4.16), encoded by RLO149_RS04990.
- 1-4-Dihydroxy-2-naphthoate + Farnesylfarnesylgeraniol -> CO2 + PPi + 2-Demethylmenaquinol 8 in the cytosol. 1,4-dihydroxy-2-naphthoate octaprenyltransferase (EC 2.5.1.74), no gene assigned.
Subsystem: superpathway of chorismate metabolism

- H2O + Choline sulfate -> Sulfate + H+ + Choline in the cytosol. Choline sulfate sulfohydrolase (EC 3.1.6.6), encoded by RLO149_RS05610.
Subsystem: choline-O-sulfate degradation

- Fumarate + Menaquinol 8 <-> Succinate + Menaquinone 8 in the cytosol. fumarate reductase (EC 1.3.99.1), encoded by RLO149_RS14980 or (RLO149_RS14985 and RLO149_RS14990) or (RLO149_RS14980 and RLO149_RS14970).
- Fumarate + 2-Demethylmenaquinol 8 <-> Succinate + 2-Demethylmenaquinone 8 in the cytosol. fumarate reductase (EC 1.3.99.1), encoded by RLO149_RS14980 or (RLO149_RS14985 and RLO149_RS14990) or (RLO149_RS14980 and RLO149_RS14970).
Subsystem: Citric Acid Cycle

- NADH + O2 + 2 H+ + SALC -> H2O + NAD + CO2 + Catechol in the cytosol. salicylate,NADH:oxygen oxidoreductase (1-hydroxylating, decarboxylating) (EC 1.14.13.1), encoded by RLO149_RS08005.
Subsystem: Dioxin degradation

- NADH [cytosol] + 4.5 H+ [cytosol] + Ubiquinone-8 [cytosol] <-> NAD [cytosol] + 3.5 H+ [extracellular space] + Ubiquinol-8 [cytosol]. NADH dehydrogenase (ubiquinone-8 & 3.5 protons) (EC 1.6.5.3), encoded by RLO149_RS12185 and RLO149_RS12110 and RLO149_RS12125 and RLO149_RS12085 and RLO149_RS12090 and RLO149_RS12100 and RLO149_RS12080 and RLO149_RS12170 and RLO149_RS12190 and RLO149_RS12160 and RLO149_RS12165 and RLO149_RS12075 and RLO149_RS12195 and RLO149_RS12150 and RLO149_RS12115.
Subsystem: Oxidoreduction of electron transfer metabolites

- Isopentenyldiphosphate + Farnesyldiphosphate -> PPi + H+ + trans,trans,cis-Geranylgeranyl diphosphate in the cytosol. Farnesyl diphosphate:Isopentenyl diphosphate farnesyl cistransferase (EC 2.5.1.-), encoded by RLO149_RS09575.
Subsystem: rubber biosynthesis

- H2O + FAD + H+ + D-Alanine <-> NH3 + Pyruvate + FADH2 in the cytosol. D-Amino acid dehydrogenase (EC 1.4.99.1), encoded by RLO149_RS00155 and RLO149_RS13650.
Subsystem: Alanine and Aspartate Metabolism

- NADH + H+ + (2E)-Hexadecenoyl-CoA -> NAD + Palmitoyl-CoA in the cytosol. acyl-CoA dehydrogenase (hexadecanoyl-CoA), encoded by RLO149_RS19885 and RLO149_RS03780 and RLO149_RS14605.
Subsystem: Lipids

- ADP [cytosol] + Phosphate [cytosol] + 4 H+ [extracellular space] <-> H2O [cytosol] + ATP [cytosol] + 3 H+ [cytosol]. F(1)-ATPase (EC 3.6.3.14, 7.1.2.2), encoded by RLO149_RS13295 and RLO149_RS13310 and RLO149_RS16835 and RLO149_RS13300 and RLO149_RS13305 and RLO149_RS13290.
Subsystem: ATP biosynthesis

- S-Adenosyl-L-methionine + 8-Amino-7-oxononanoate <-> 7-8-Diaminononanoate + S-Adenosyl-4-methylthio-2-oxobutanoate in the cytosol. S-Adenosyl-L-methionine:8-amino-7-oxononanoate aminotransferase (EC 2.6.1.62), encoded by RLO149_RS10435.
Subsystem: Biotin metabolism

- S-Adenosyl-L-methionine + UroporphyrinogenIII <-> S-Adenosyl-homocysteine + H+ + Precorrin 1 in the cytosol. S-adenosyl-L-methionine:uroporphyrinogen-III C-methyltransferase (EC 2.1.1.107), encoded by RLO149_RS15270 and RLO149_RS03085 and RLO149_RS07075 and RLO149_RS19310.
- S-Adenosyl-L-methionine + Precorrin 1 <-> S-Adenosyl-homocysteine + Precorrin 2 in the cytosol. S-adenosyl-L-methionine:precorrin-1 C-methyltransferase (EC 2.1.1.107), encoded by RLO149_RS15270 and RLO149_RS03085 and RLO149_RS07075 and RLO149_RS19310.
Subsystem: adenosylcobalamin biosynthesis II (aerobic)

- D-Lactate + Ubiquinone-8 -> Pyruvate + Ubiquinol-8 in the cytosol. D-lactate dehydrogenase (EC 1.1.-.-, 1.1.2.4, 1.1.5.-), encoded by RLO149_RS21870.
Subsystem: superpathway of methylglyoxal degradation

- NADH + H+ + Ubiquinone-8 -> NAD + Ubiquinol-8 in the cytosol. dihydronicotinamide adenine dinucleotide-coenzyme Q reductase (EC 1.6.5.2, 1.6.5.3, 1.6.5.9), encoded by RLO149_RS01635.
- Succinate + Ubiquinone-8 <-> Fumarate + Ubiquinol-8 in the cytosol. fumarate reductase complex (i.e. FRD, involved in anaerobic respiration, repressed in aerobic respiration) (EC 1.3.5.1, 1.3.99.1), encoded by RLO149_RS14980 or (RLO149_RS14985 and RLO149_RS14990) or (RLO149_RS14980 and RLO149_RS14970).
Subsystem: aerobic respiration I (cytochrome c)

- NAD + CoA + ACTN <-> NADH + Acetyl-CoA + H+ + Acetaldehyde in the cytosol. acetyl-CoA:acetoin O-acetyltransferase (EC 2.3.1.190), encoded by RLO149_RS15885 and RLO149_RS15890 and RLO149_RS15880.
Subsystem: acetoin degradation

- Homocysteine + S-Methyl-L-methionine <-> 2 L-Methionine + H+ in the cytosol. S-methylmethionine homocysteine transmethylase (EC 2.1.1.10), encoded by RLO149_RS10000 and RLO149_RS18965.
Subsystem: L-methionine salvage from L-homocysteine

- Phosphate [extracellular space] + 3 Na+ [extracellular space] <-> Phosphate [cytosol] + 3 Na+ [cytosol]. phosphate transport in/out via three Na+ symporter (EC 2.A.58.-.-), encoded by RLO149_RS12765.
- Ca2+ [extracellular space] + H+ [cytosol] -> Ca2+ [cytosol] + H+ [extracellular space]. calcium transport in/out via proton antiporter (EC 2.A.19.-.-), no gene assigned.
Subsystem: Transport, extracellular

- NADH + H+ + (2E)-Hexenoyl-CoA -> NAD + Hexanoyl-CoA in the cytosol. trans-2-hexenoyl-CoA  reductase (NAD+) (EC 1.3.1.44), encoded by RLO149_RS19885 and RLO149_RS14605 and RLO149_RS03780.
Subsystem: pyruvate fermentation to hexanol (engineered)

- ATP + CoA + ocdca -> PPi + AMP + H+ + strcoa in the cytosol. acyl-coenzyme A ligase (EC 6.2.1.3), encoded by RLO149_RS07715 and RLO149_RS01485 and RLO149_RS06440 and RLO149_RS19690 and RLO149_RS05380 and RLO149_RS18625 and RLO149_RS03585 and RLO149_RS08415.
- ATP + CoA + Myristic acid -> PPi + AMP + H+ + Myristoyl-CoA in the cytosol. acyl-coenzyme A ligase (EC 6.2.1.3), encoded by RLO149_RS07715 and RLO149_RS01485 and RLO149_RS06440 and RLO149_RS19690 and RLO149_RS05380 and RLO149_RS18625 and RLO149_RS03585 and RLO149_RS08415.
Subsystem: long-chain fatty acid activation

- FADH2 + Methacrylyl-CoA -> FAD + H+ + Isobutyryl-CoA in the cytosol. isobutyryl-CoA dehydrogenase (EC 1.3.8.-), encoded by RLO149_RS12625 and RLO149_RS21055.
Subsystem: L-valine degradation I

- NAD + 3-Hydroxyisobutyrate <-> NADH + H+ + 3-Oxo-2-methylpropanoate in the cytosol. 3-Hydroxy-2-methylpropanoate:NAD+ oxidoreductase (EC 1.1.1.31), encoded by (RLO149_RS03225 and RLO149_RS18710 and RLO149_RS11125 and RLO149_RS09780 and RLO149_RS18765 and RLO149_RS06950) or (RLO149_RS12400 and RLO149_RS02285 and RLO149_RS09890 and RLO149_RS11525).
Subsystem: Valine, leucine, and isoleucine metabolism

- Fumarate + FADH2 -> FAD + Succinate + H+ in the cytosol. Succinate:(acceptor) oxidoreductase (EC 1.3.99.1), encoded by RLO149_RS14990 or RLO149_RS14985 or (RLO149_RS14980 and RLO149_RS14970).
Subsystem: Carbon fixation pathways in prokaryotes

- NAD + CoA + 2-Oxoglutarate <-> NADH + CO2 + Succinyl-CoA in the cytosol. 2-Oxoglutarate dehydrogenase complex (EC 1.2.1.M9, 1.2.4.2, 1.8.1.4), encoded by RLO149_RS15075 or RLO149_RS15105 or RLO149_RS15080.
Subsystem: superpathway of cytosolic glycolysis (plants), pyruvate dehydrogenase and TCA cycle

- H+ [extracellular space] + K+ [cytosol] <-> H+ [cytosol] + K+ [extracellular space]. potassium transport out via proton antiport (EC 2.A.37.-.-), encoded by (RLO149_RS08740 and RLO149_RS04995 and RLO149_RS00530) or (RLO149_RS08735 and RLO149_RS00535).
Subsystem: Channel-type facilitator

- H2O + Acrylamide -> NH3 + Acrylate in the cytosol. AMID5 (EC 3.5.1.4), encoded by RLO149_RS20400 and RLO149_RS13805.
Subsystem: Styrene degradation

- H2O + DKDI -> H+ + DKH in the cytosol. rxn03931 (EC 3.7.1.-), encoded by RLO149_RS00070.
Subsystem: Inositol Metabolism

- AMP + Triphosphate <-> ADP + PPi in the cytosol. adenylate kinase (Inorganic triphosphate), encoded by RLO149_RS01535 and RLO149_RS16280.
Subsystem: Nucleotide Metabolism

- S-Dihydroorotate + Ubiquinone-8 -> Orotate + Ubiquinol-8 in the cytosol. (S)-dihydroorotate:quinone oxidoreductase (EC 1.3.3.1, 1.3.5.2), encoded by RLO149_RS02350.
Subsystem: superpathway of histidine, purine, and pyrimidine biosynthesis

- K+ [extracellular space] <-> K+ [cytosol]. Potassium uptake (EC 1.A.1.-.-), encoded by RLO149_RS10300 and RLO149_RS00390 and RLO149_RS00570 and RLO149_RS19125 and RLO149_RS01440 and RLO149_RS03450 and RLO149_RS00585 and RLO149_RS10795.
Subsystem: Transport, Outer Membrane Porin

- NADP + D-glucose-6-phosphate <-> NADPH + H+ + 6-phospho-D-glucono-1-5-lactone in the cytosol. D-glucose-6-phosphate:NADP+ 1-oxidoreductase (EC 1.1.1.363, 1.1.1.49), encoded by RLO149_RS08895.
Subsystem: pentose phosphate pathway (oxidative branch) I

- ATP + CoA + octadecenoate -> PPi + AMP + Octadecenoyl-CoA in the cytosol. fatty-acid--CoA ligase (octadecenoate), encoded by RLO149_RS07715 and RLO149_RS01485 and RLO149_RS06440 and RLO149_RS19690 and RLO149_RS05380 and RLO149_RS18625 and RLO149_RS03585 and RLO149_RS08415.
Subsystem: Fatty acid activation

- 3 H+ + kdo2-lipid a + ADP-L-glycero-D-manno-heptose -> ADP + heptosyl-kdo2-lipidA in the cytosol. heptosyltransferase I (LPS core synthesis) (EC 2.4.-.-), no gene assigned.
- ADP-L-glycero-D-manno-heptose + heptosyl-kdo2-lipidA -> ADP + heptosyl-heptosyl-kdo2-lipidA in the cytosol. heptosyltransferase II (LPS core synthesis) (EC 2.-.-.-), no gene assigned.
Subsystem: Lipid A-core biosynthesis (E. coli K-12)

- Pyruvate + L-Aspartate4-semialdehyde -> 2 H2O + H+ + Dihydrodipicolinate in the cytosol. L-Aspartate-4-semialdehyde hydro-lyase (adding pyruvate and cyclizing) (EC 4.2.1.52), no gene assigned.
Subsystem: L-lysine biosynthesis I

- 16 NADPH + 15 H+ + Acetoacetyl-ACP + 7 Malonyl-acyl-carrierprotein- -> 8 H2O + 16 NADP + 7 CO2 + 7 ACP + Octadecanoyl-ACP in the cytosol. Fatty acid biosynthesis (n-C18:0), no gene assigned.
Subsystem: Fatty acid synthesis

- NADH + CO2 + Isovaleryl-CoA -> NAD + CoA + 4MOP in the cytosol. 4-methyl-2-oxopentanoate:NAD+ oxidoreductase (CoA-mehtylpropanoylating) (EC 1.2.1.25), no gene assigned.
Subsystem: L-leucine degradation I

- Isopentenyldiphosphate + all-trans-Hexaprenyl diphosphate -> PPi + H+ + all-trans-Heptaprenyl diphosphate in the cytosol. trans-hexaprenyltranstransferase (EC 2.5.1.-, 2.5.1.30), no gene assigned.
Subsystem: Teichoic acid biosynthesis

- NADPH + NH3 + 2 H+ + tetrahydrodipicolinate -> NADP + meso-2,6-Diaminopimelate in the cytosol. diaminopimelate dehydrogenase, no gene assigned.
Subsystem: Threonine and Lysine Metabolism